One subsystem of Listeria_monocytogenes_J0161_FSL_R2_499 (opencobra/cobratoolbox), a genome-scale metabolic model of Listeria monocytogenes J0161: 17 reactions and 17 genes.

- cellobiose + Water → 2 D-glucose in the cytosol. 1,4-beta-D-Glucan glucohydrolase (EC 3.2.1.21, 3.2.1.74), encoded by 393130.11.peg.411 or 393130.11.peg.2912 or 393130.11.peg.319 or 393130.11.peg.19 or 393130.11.peg.278 or 393130.11.peg.1774 or 393130.11.peg.617 or 393130.11.peg.289 or 393130.11.peg.2895.
- Water + alpha-Methyl-D-glucoside ⇌ D-glucose + methanol in the cytosol. beta-glucosidase (methyl-alpha-D-glucoside), encoded by 393130.11.peg.411 or 393130.11.peg.2912 or 393130.11.peg.319 or 393130.11.peg.19 or 393130.11.peg.278 or 393130.11.peg.1774 or 393130.11.peg.617 or 393130.11.peg.289 or 393130.11.peg.2895.
- Water + beta-Methylglucoside ⇌ D-glucose + methanol in the cytosol. beta-glucosidase, encoded by 393130.11.peg.411 or 393130.11.peg.2912 or 393130.11.peg.319 or 393130.11.peg.19 or 393130.11.peg.278 or 393130.11.peg.1774 or 393130.11.peg.617 or 393130.11.peg.289 or 393130.11.peg.2895.
- Maltose + hydrogenphosphate ⇌ beta D-Glucose 1-phosphate + D-glucose in the cytosol. Maltose phosphorylase, encoded by 393130.11.peg.2964 and (393130.11.peg.2174 or 393130.11.peg.2964).
- hydrogenphosphate + Trehalose ⇌ beta D-Glucose 1-phosphate + D-glucose in the cytosol. alpha,alpha-Trehalose:orthophosphate beta-D-glucosyltransferase, encoded by 393130.11.peg.2964 and (393130.11.peg.2174 or 393130.11.peg.2964).
- cellobiose + Water ⇌ 2 beta D-glucose in the cytosol. 1,4-beta-D-Glucan glucohydrolase, reversible, encoded by 393130.11.peg.411 or 393130.11.peg.2912 or 393130.11.peg.319 or 393130.11.peg.19 or 393130.11.peg.278 or 393130.11.peg.1774 or 393130.11.peg.617 or 393130.11.peg.289 or 393130.11.peg.2895.
- Dextrin + 5 Water → 6 D-glucose in the cytosol. Maltodextrin glucosidase (dextrin), encoded by 393130.11.peg.193.
- Water + Sucrose 6-phosphate → D-Fructose + D-Glucose 6-phosphate in the cytosol. beta-fructofuranosidase (EC 3.2.1.26), no gene assigned.
- Water + Isomaltose, Brachiose → 2 D-glucose in the cytosol. Isomaltose 6-alpha-D-glucanohydrolase, encoded by 393130.11.peg.193.
- Water + maltoheptaose → D-glucose + Maltohexaose in the cytosol. Maltodextrin glucosidase (maltoheptaose) (EC 3.2.1.20), encoded by 393130.11.peg.193.
- Water + Maltohexaose → D-glucose + maltopentaose in the cytosol. Maltodextrin glucosidase (maltohexaose) (EC 3.2.1.20), encoded by 393130.11.peg.193.
- Water + maltopentaose → D-glucose + Maltotetraose in the cytosol. Maltodextrin glucosidase (maltopentaose) (EC 3.2.1.20, 3.2.1.74), encoded by 393130.11.peg.193.
- Water + Maltotetraose → D-glucose + maltotriose in the cytosol. Maltodextrin glucosidase (maltotetraose), encoded by 393130.11.peg.193.
- Water + maltotriose → D-glucose + Maltose in the cytosol. Maltodextrin Glucosidase (Maltotriose) (EC 3.2.1.20), encoded by 393130.11.peg.193.
- Water + Maltose → 2 D-glucose in the cytosol. Alpha-Glucosidase (EC 3.2.1.20), encoded by 393130.11.peg.193 or 393130.11.peg.192.
- Acetyl-CoA + Maltose ⇌ Acetyl-maltose + Coenzyme A in the cytosol. maltose O-acetyltransferase (EC 2.3.1.79), encoded by 393130.11.peg.469 or 393130.11.peg.711.
- Water + alpha,alpha-Trehalose 6-phosphate → D-Glucose 6-phosphate + D-glucose in the cytosol. trehalose-6-phosphate hydrolase (EC 3.2.1.122, 3.2.1.93), encoded by 393130.11.peg.912 or 393130.11.peg.1299.

Genes: 393130.11.peg.411, 393130.11.peg.2912, 393130.11.peg.319, 393130.11.peg.19, 393130.11.peg.278, 393130.11.peg.1774, 393130.11.peg.617, 393130.11.peg.289, 393130.11.peg.2895, 393130.11.peg.193, 393130.11.peg.192, 393130.11.peg.469, 393130.11.peg.711, 393130.11.peg.2964, 393130.11.peg.2174, 393130.11.peg.912, 393130.11.peg.1299

Subsystem: Starch and sucrose metabolism